Purine catabolism in Enterococcus faecalis T17
Subsystem of AGORA2 Enterococcus faecalis T17, a genome-scale metabolic model of Enterococcus faecalis T17, version 2.01. It holds 12 reactions and 12 genes.

reaction | equation | compartment | EC | gene rule | PMID
5aizc decarboxylase | 5-amino-1-(5-phospho-D-ribosyl)imidazole-4-carboxylate + H+ → 5-amino-1-(5-phospho-D-ribosyl)imidazole + CO2 | cytosol | 4.1.1.21 | (WMQ_RS12320 and (WMQ_RS12315 or WMQ_RS13940)) or (WMQ_RS13940 or WMQ_RS12315) or WMQ_RS12320 | -
Adenosine Deaminase | Adenosine + H2O + H+ → Inosine + Ammonium | cytosol | 3.5.4.4 | WMQ_RS04380 | -
Purine-Nucleoside Phosphorylase (Inosine) | Inosine + phosphate ⇌ Hypoxanthine + alpha-D-Ribose 1-phosphate | cytosol | 2.4.2.1, 2.4.2.15 | WMQ_RS04470 or WMQ_RS04465 | -
Purine-Nucleoside Phosphorylase (Deoxyinosine) | Deoxyinosine + phosphate ⇌ 2-Deoxy-D-ribose 1-phosphate + Hypoxanthine | cytosol | 2.4.2.1, 2.4.2.4 | WMQ_RS04470 or WMQ_RS04465 | -
Purine-Nucleoside Phosphorylase (Deoxyadenosine) | 2-deoxyadenosine + phosphate ⇌ 2-Deoxy-D-ribose 1-phosphate + Adenine | cytosol | 2.4.2.1 | WMQ_RS04465 or WMQ_RS04470 | -
Purine-Nucleoside Phosphorylase (Deoxyguanosine) | Deoxyguanosine + phosphate ⇌ 2-Deoxy-D-ribose 1-phosphate + Guanine | cytosol | 2.4.2.1, 2.4.2.4 | WMQ_RS04470 or WMQ_RS04465 | -
Purine-Nucleoside Phosphorylase (Guanosine) | Guanosine + phosphate ⇌ Guanine + alpha-D-Ribose 1-phosphate | cytosol | 2.4.2.1, 2.4.2.15 | WMQ_RS04470 or WMQ_RS04465 | -
adenosine hydrolase | Adenosine + H2O → Adenine + D-ribose | cytosol | 3.2.2.8 | WMQ_RS12915 | -
allantoinase | Allantoin + H2O → allantoate + H+ | cytosol | 3.5.2.5 | WMQ_RS16565 | -
5-Nucleotidase (IMP) | H2O + IMP → Inosine + phosphate | cytosol | 3.1.3.5, 3.1.3.99 | WMQ_RS04035 | -
xanthine phosphoribosyltransferase | 5-Phospho-alpha-D-ribose 1-diphosphate + Xanthine → Diphosphate + Xanthosine 5-phosphate | cytosol | 2.4.2.22, 2.4.2.8 | WMQ_RS04825 or WMQ_RS13955 | -
Xanthine:NAD+ Oxidoreductase | H2O + NAD+ + Xanthine → H+ + NADH + Urate | cytosol | 1.17.1.4 | WMQ_RS14870 and unknown gene and WMQ_RS14870 | -

Genes: WMQ_RS12320, WMQ_RS12315, WMQ_RS13940, WMQ_RS04380, WMQ_RS12915, WMQ_RS16565, WMQ_RS04035, WMQ_RS04465, WMQ_RS04470, WMQ_RS04825, WMQ_RS13955, WMQ_RS14870